cerevisiaeMod1accoa (notblank/Sacaromises-B-and-C): Transport, Vacuolar
Organism: Saccharomyces cerevisiae S288C
26 reactions and 10 genes.
The model file names no subsystems; reactions are grouped by the subsystem or pathway that their identifiers have in BiGG, VMH, KEGG or MetaCyc, so a group may be only a fragment of its pathway.

1. L arginine transport in via proton antiport  vacuolar (ARGt6)
   L-Arginine [cytosol] + H+ [vacuole] => L-Arginine [vacuole] + H+ [cytosol]
   Genes: VBA2

2. L aspartate transport out via proton symport  vacuolar (ASPt7)
   L-Aspartate [vacuole] + H+ [vacuole] => L-Aspartate [cytosol] + H+ [cytosol]
   Genes: AVT6

3. CO2 vacuolar transport (CO2tv)
   CO2 [cytosol] <=> CO2 [vacuole]

4. Glycogen vacuolar  transport  via autophagy (GLCNtv)
   Glycogen [cytosol] => Glycogen [vacuole]

5. Glucose transport  vacuolar (GLCtv)
   D-Glucose [cytosol] <=> D-Glucose [vacuole]

6. L glutamate transport out via proton symport  vacuolar (GLUt7)
   L-Glutamate [vacuole] + H+ [vacuole] => L-Glutamate [cytosol] + H+ [cytosol]
   Genes: AVT6

7. Reduced glutathione via ABC system  vacuolar (GTHRDabcv)
   ATP [vacuole] + Reduced glutathione [cytosol] + H2O [vacuole] => ADP [vacuole] + Reduced glutathione [vacuole] + H+ [vacuole] + Phosphate [vacuole]
   Genes: YCF1

8. H2O transport  vacuolar (H2Otv)
   H2O [cytosol] <=> H2O [vacuole]

9. L histidine transport in via proton antiport  vacuolar (HISt6)
   H+ [vacuole] + L-Histidine [cytosol] => H+ [cytosol] + L-Histidine [vacuole]
   Genes: VBA2 or VBA1 or VBA3

10. L cystine transport via proton symport  vacuolar (LCYSTintv)
   L Cystine [vacuole] + H+ [vacuole] => L Cystine [cytosol] + H+ [cytosol]
   Genes: ERS1

11. L lysine transport in via proton antiport  vacuolar (LYSt6)
   H+ [vacuole] + L-Lysine [cytosol] => H+ [cytosol] + L-Lysine [vacuole]
   Genes: VBA2 or VBA3 or VBA1

12. Phosphatidylethanolamine vacuolar transport  yeast specific (PEtv_SC)
   Phosphatidylethanolamine yeast specific [cytosol] <=> Phosphatidylethanolamine yeast specific [vacuole]

13. Phosphate vacuolar transport via proton symport (PIt2v)
   H+ [cytosol] + Phosphate [cytosol] <=> H+ [vacuole] + Phosphate [vacuole]

14. Phosphatidylserine vacuolar transport  yeast specific (PStv_SC)
   Phosphatidylserine yeast specific [cytosol] <=> Phosphatidylserine yeast specific [vacuole]

15. Taurcholate via ABC system  vacuolar (TCHOLAabcv)
   ATP [vacuole] + H2O [vacuole] + Taurocholic acid [cytosol] => ADP [vacuole] + H+ [vacuole] + Phosphate [vacuole] + Taurocholic acid [vacuole]
   Genes: YBT1

16. Trehalose vacuolar transport via proton symport (TREt2v)
   H+ [cytosol] + Trehalose [cytosol] <=> H+ [vacuole] + Trehalose [vacuole]

17. L asparagine transport in via proton antiport  vacuolar (ASNt6)
   L-Asparagine [cytosol] + H+ [vacuole] => L-Asparagine [vacuole] + H+ [cytosol]
   Genes: AVT1

18. L asparagine transport out via proton symport  vacuolar (ASNt7)
   L-Asparagine [vacuole] + H+ [vacuole] => L-Asparagine [cytosol] + H+ [cytosol]
   Genes: AVT3 or AVT4

19. L glutamine transport in via proton antiport  vacuolar (GLNt6)
   L-Glutamine [cytosol] + H+ [vacuole] => L-Glutamine [vacuole] + H+ [cytosol]
   Genes: AVT1

20. L glutamine transport out via proton symport  vacuolar (GLNt7)
   L-Glutamine [vacuole] + H+ [vacuole] => L-Glutamine [cytosol] + H+ [cytosol]
   Genes: AVT3 or AVT4

21. L isoleucine transport in via proton antiport  vacuolar (ILEt6)
   H+ [vacuole] + L-Isoleucine [cytosol] => H+ [cytosol] + L-Isoleucine [vacuole]
   Genes: AVT1

22. L isoleucine transport out via proton symport  vacuolar (ILEt7)
   H+ [vacuole] + L-Isoleucine [vacuole] => H+ [cytosol] + L-Isoleucine [cytosol]
   Genes: AVT3 or AVT4

23. L leucine transport in via proton antiport  vacuolar (LEUt6)
   H+ [vacuole] + L-Leucine [cytosol] => H+ [cytosol] + L-Leucine [vacuole]
   Genes: AVT1

24. L leucine transport out via proton symport  vacuolar (LEUt7)
   H+ [vacuole] + L-Leucine [vacuole] => H+ [cytosol] + L-Leucine [cytosol]
   Genes: AVT4 or AVT3

25. L tyrosine transport in via proton antiport  vacuolar (TYRt6)
   H+ [vacuole] + L-Tyrosine [cytosol] => H+ [cytosol] + L-Tyrosine [vacuole]
   Genes: VBA2 or AVT1

26. L tyrosine transport out via proton symport  vacuolar (TYRt7)
   H+ [vacuole] + L-Tyrosine [vacuole] => H+ [cytosol] + L-Tyrosine [cytosol]
   Genes: AVT3 or AVT4

Genes: VBA2, AVT1, AVT3, AVT4, AVT6, YCF1, VBA1, VBA3, ERS1, YBT1